A KEGG organism pathway
Organism: Bartonella sp. JB63 (Prokaryotes > Bacteria > Alphaproteobacteria > Bartonella)
The steps and any description are KEGG's general ones. This genome's genes are matched to them by orthology.

[Reaction sequence 1]
(1) Glycine + Lipoylprotein <=> [Protein]-S8-aminomethyldihydrolipoyllysine + CO2 (R03425, EC 1.4.4.2). Catalysed by glycine cleavage system P protein (glycine dehydrogenase): BJB63x_003590.
(2) [Protein]-S8-aminomethyldihydrolipoyllysine + Tetrahydrofolate <=> Dihydrolipoylprotein + 5,10-Methylenetetrahydrofolate + Ammonia (R04125, EC 2.1.2.10). Catalysed by glycine cleavage system T protein (aminomethyltransferase): BJB63x_003570.
(3) Dihydrolipoylprotein => Lipoylprotein. Dihydrolipoylprotein + NAD+ <=> Lipoylprotein + NADH + H+ (R03815, EC 1.8.1.4). Catalysed by dihydrolipoyl dehydrogenase: BJB63x_004380, BJB63x_011850.
(4) From the substrate of step 2: Glycine + Tetrahydrofolate => Ammonia + 5,10-Methylenetetrahydrofolate. Glycine + Tetrahydrofolate + NAD+ <=> 5,10-Methylenetetrahydrofolate + Ammonia + CO2 + NADH + H+ (R01221, EC 1.4.1.27). Catalysed by glycine cleavage system P protein (glycine dehydrogenase): BJB63x_003590; dihydrolipoyl dehydrogenase: BJB63x_004380, BJB63x_011850; glycine cleavage system T protein (aminomethyltransferase): BJB63x_003570; glycine cleavage system H protein: BJB63x_003580.

[Further reactions]
- L-Aspartate => 4-Phospho-L-aspartate. ATP + L-Aspartate <=> ADP + 4-Phospho-L-aspartate (R00480, EC 2.7.2.4). Catalysed by aspartate kinase: BJB63x_009050.
- 4-Phospho-L-aspartate => L-Aspartate 4-semialdehyde. L-Aspartate 4-semialdehyde + Orthophosphate + NADP+ <=> 4-Phospho-L-aspartate + NADPH + H+ (R02291, EC 1.2.1.11). Catalysed by aspartate-semialdehyde dehydrogenase: BJB63x_003540.
- Glycine <=> L-Serine. 5,10-Methylenetetrahydrofolate + Glycine + H2O <=> Tetrahydrofolate + L-Serine (R00945, EC 2.1.2.1). Catalysed by glycine hydroxymethyltransferase: BJB63x_006720.
- L-Serine => Pyruvate. L-Serine <=> Pyruvate + Ammonia (R00220, EC 4.3.1.17). Catalysed by L-serine dehydratase: BJB63x_007320.
- L-Serine => Phosphatidylserine. CDP-diacylglycerol + L-Serine <=> CMP + Phosphatidylserine (R01800, EC 2.7.8.8). Catalysed by CDP-diacylglycerol---serine O-phosphatidyltransferase: BJB63x_003850.
- 2-Phospho-D-glycerate <=> 3-Phospho-D-glycerate (R01518, EC 5.4.2.11). Catalysed by 2,3-bisphosphoglycerate-dependent phosphoglycerate mutase: BJB63x_001230.

The pathway described above: Glycine, serine and threonine metabolism - Bartonella sp. JB63
KEGG pathway barj00260
Class: Metabolism > Amino acid metabolism

[Modules complete in this genome]
- Glycine cleavage system (M00621)
